AGORA2 Achromobacter xylosoxidans A8: Nitrogen metabolism
Organism: Achromobacter xylosoxidans A8
8 reactions and 7 genes.

- H+ + Nitrous oxide + NADH => H2O + Nitrogen + NAD+ in the cytosol. Nitrogen:(NAD) oxidoreductase (N2O-forming) (EC 1.7.2.4), encoded by g.3268.peg.3666. MetaNetX MNXR29250.
- Menaquinone 8 [cytosol] + Nitrous oxide [periplasm] => H2O [periplasm] + Menaquinol 8 [cytosol] + Nitrogen [periplasm]. Nitrous-oxide reductase (Menaquinol), periplasmatic, no gene assigned.
- NADH + 2 Nitric oxide + 2 O2 => H+ + NAD+ + 2 Nitrate in the cytosol. nitric oxide dioxygenase (EC 1.14.12.17), encoded by g.3268.peg.1366. MetaNetX MNXR3849.
- H+ + NADH + Nitrate => H2O + NAD+ + Nitrite in the cytosol. nitrate reductase NADH (EC 1.7.1.1), encoded by 762376.5.peg.5134.
- H2O + Nitric oxide + Oxidized azurin <=> 2 H+ + Nitrite + Reduced azurin in the cytosol. Reduced azurin oxygen oxidoreductase, encoded by g.3268.peg.1640. MetaNetX MNXR59187.
- H+ + NADPH + Nitrate => H2O + NADP+ + Nitrite in the cytosol. nitrate reductase NADPH (EC 1.7.1.3), encoded by 762376.5.peg.5134. MetaNetX MNXR6576.
- NADPH + 2 Nitric oxide + 2 O2 => H+ + NADP+ + 2 Nitrate in the cytosol. nitric oxide dioxygenase (EC 1.14.12.17), encoded by g.3268.peg.1366. MetaNetX MNXR3850.
- H2O + 2 H+ + (-)-Ureidoglycolate => CO2 + glyoxylate + 2 Ammonium in the cytosol. Ureidoglycolate hydrolase (EC 3.5.3.19), encoded by g.3268.peg.884 or g.3268.peg.5484 or g.3268.peg.1977. MetaNetX MNXR84388.